Organism: Escherichia coli K-12 MG1655
Source: ECMDB

Proteins:
1-acyl-sn-glycerol-3-phosphate acyltransferase (plsC, b3018, P26647); Acyl carrier protein (acpP, b1094, P0A6A8); CDP-diacylglycerol--glycerol-3-phosphate 3-phosphatidyltransferase (pgsA, b1912, P0ABF8); CDP-diacylglycerol--serine O-phosphatidyltransferase (pssA, b2585, P23830); Cardiolipin synthase C (clsC, b1046, P75919); Glycerol-3-phosphate acyltransferase (plsB, b4041, P0A7A7); Glycerol-3-phosphate dehydrogenase [NAD(P)+] (gpsA, b3608, P0A6S7); Phosphatidate cytidylyltransferase (cdsA, b0175, P0ABG1); Phosphatidylglycerophosphatase A (pgpA, b0418, P18200); Phosphatidylglycerophosphatase B (pgpB, b1278, P0A924); Phosphatidylserine decarboxylase proenzyme (psd, b4160, P0A8K1)

Metabolites:
CDP-DG(19:1(9Z)/18:1(9Z)); CL(16:1(9Z)/19:0cycv8c/18:1(9Z)/18:1(9Z)); Carbon dioxide; Coenzyme A; Cytidine monophosphate; Cytidine triphosphate; DG(19:1(9Z)/18:1(9Z)/0:0); Dihydroxyacetone phosphate; Ethanolamine; Glycerol 3-phosphate; Hydrogen ion; L-Serine; LPA(18:1(9Z)/0:0); NADP; NADPH; Octadecenoyl-CoA (N-C18:1CoA); PE(16:1(9Z)/19:iso); PG(18:1(9Z)/18:1(9Z)); PGP(16:0/16:0); PGP(18:1(9Z)/18:1(9Z)); PS(16:0/18:0); PS(16:1(9Z)/19:iso); Phosphate; Pyrophosphate; Stearoyl-CoA; Water

Reactions of these enzymes among the pathway's metabolites:
1. Dihydroxyacetone phosphate + Hydrogen Ion + NADPH => NADP + Glycerol 3-phosphate; enzyme: Glycerol-3-phosphate dehydrogenase [NAD(P)+] (gpsA)
2. DG(19:1(9Z)/18:1(9Z)/0:0) + Hydrogen Ion + Cytidine triphosphate => Pyrophosphate + CDP-DG(19:1(9Z)/18:1(9Z)); enzyme: Phosphatidate cytidylyltransferase (cdsA)
3. CDP-DG(19:1(9Z)/18:1(9Z)) + Glycerol 3-phosphate => Hydrogen Ion + Cytidine monophosphate + PGP(18:1(9Z)/18:1(9Z)); enzyme: CDP-diacylglycerol--glycerol-3-phosphate 3-phosphatidyltransferase (pgsA)
4. PGP(18:1(9Z)/18:1(9Z)) + Water => Phosphate + PG(18:1(9Z)/18:1(9Z)); enzyme: Phosphatidylglycerophosphatase A (pgpA), Phosphatidylglycerophosphatase B (pgpB)
5. CDP-DG(19:1(9Z)/18:1(9Z)) + Glycerol 3-phosphate => PGP(16:0/16:0) + Cytidine monophosphate + Hydrogen Ion; enzyme: CDP-diacylglycerol--glycerol-3-phosphate 3-phosphatidyltransferase (pgsA)
6. CDP-DG(19:1(9Z)/18:1(9Z)) + L-Serine => PS(16:0/18:0) + Cytidine monophosphate + Hydrogen Ion; enzyme: CDP-diacylglycerol--serine O-phosphatidyltransferase (pssA)

Pathway: phospholipid biosynthesis CL(16:1(9Z)/19:0cycv8c/18:1(9Z)/18:1(9Z)) (PW001636)